Reactions with no subsystem in Mycobacterium tuberculosis H37Rv (part 3 of 3)
Subsystem of Tb_iDB709 (AnanthakumarBN/a-c-o-r-n), a genome-scale metabolic model of Mycobacterium tuberculosis H37Rv. It holds 695 reactions and 719 genes.

- CIS-DELTA-3-ENOYL-C22-ACYL-ACP + 5 MALACP + 10 NADPH => CIS-DELTA-13-ENOYL-C32-ACYL-ACP + 5 CO2 + 10 NADP + 5 ACP in the cytosol. R624, encoded by (kasA or kasB) and (fabG1 or fabG2 or fabG3 or fabG4 or Rv2766c) and (fcoT or htdZ) and inhA.
- CIS-DELTA-13-ENOYL-C32-ACYL-ACP + MALACP + NADPH => CIS-DELTA-2-3,15-ENOYL-C34-ACYL-ACP + NADP + CO2 + ACP in the cytosol. R625, encoded by (kasA or kasB) and (fabG1 or fabG2 or fabG3 or fabG4 or Rv2766c) and (fcoT or htdZ) and (echA10 or echA11).
- CIS-DELTA-2-3,15-ENOYL-C34-ACYL-ACP + 8 MALACP + 16 NADPH => CIS-DELTA-2-19,31-ENOYL-C50-ACYL-ACP + 8 CO2 + 16 NADP + 8 ACP in the cytosol. R626, encoded by (kasA or kasB) and (fabG1 or fabG2 or fabG3 or fabG4 or Rv2766c) and (fcoT or htdZ) and inhA.
- CIS-DELTA-2-19,31-ENOYL-C50-ACYL-ACP + 2 SAM + 2 NADP => CYCLOPROPYL-MEROACYL-ACP + 2 SAH + 2 NADPH in the cytosol. R627, encoded by mmaA3 and cmaA2.
- 0.8 CYCLOPROPYL-MEROACYL-ACP + 0.05 CIS-METHOXY-MEROACYL-ACP + 0.05 TRANS-METHOXY-MEROACYL-ACP + 0.05 CIS-KETO-MEROACYL-ACP + 0.05 TRANS-KETO-MEROACYL-ACP + ATP => MEROACYL-AMP + ACP + PI in the cytosol. R637, encoded by fadD32.
- CIS-DELTA-3-ENOYL-C22-ACYL-ACP + 8 MALACP + 16 NADPH => CIS-DELTA-19-ENOYL-C38-ACYL-ACP + 8 CO2 + 16 NADP + 8 ACP in the cytosol. R628, encoded by (kasA or kasB) and (fabG1 or fabG2 or fabG3 or fabG4 or Rv2766c) and (fcoT or htdZ) and inhA.
- CIS-DELTA-19-ENOYL-C38-ACYL-ACP + MALACP + NADPH => CIS-DELTA-2-3,21-ENOYL-C40-ACYL-ACP + CO2 + NADP + ACP in the cytosol. R629, encoded by (kasA or kasB) and (fabG1 or fabG2 or fabG3 or fabG4 or Rv2766c) and (fcoT or htdZ) and (echA10 or echA11).
- CIS-DELTA-2-3,21-ENOYL-C40-ACYL-ACP + 8 MALACP + 16 NADPH => CIS-DELTA-2-19,37-ENOYL-C56-ACYL-ACP + 8 CO2 + 16 NADP + 8 ACP in the cytosol. R630, encoded by (kasA or kasB) and (fabG1 or fabG2 or fabG3 or fabG4 or Rv2766c) and (fcoT or htdZ) and inhA.
- CIS-DELTA-2-19,37-ENOYL-C56-ACYL-ACP + SAM => CIS-DELTA-37-ENOYL-METHY-HYDROXY-C56-ACYL-ACP + SAH in the cytosol. R631, encoded by mmaA4.
- CIS-DELTA-37-ENOYL-METHY-HYDROXY-C56-ACYL-ACP + 2 SAM + 2 NADP => CIS-METHOXY-MEROACYL-ACP + 2 SAH + 2 NADPH in the cytosol. R632, encoded by mmaA3 and mmaA2.
- CIS-DELTA-37-ENOYL-METHY-HYDROXY-C56-ACYL-ACP + SAM + 2 NADP => CIS-KETO-MEROACYL-ACP + SAH + 2 NADPH in the cytosol. R633, encoded by mmaA2.
- CIS-DELTA-37-ENOYL-METHY-HYDROXY-C56-ACYL-ACP + SAM + NADP => CIS-DELTA-37-ENOYL-DIMETHY-HYDROXY-C56-ACYL-ACP + SAH + NADPH in the cytosol. R634, encoded by mmaA1.
- CIS-DELTA-37-ENOYL-DIMETHY-HYDROXY-C56-ACYL-ACP + 2 SAM + 2 NADP => TRANS-METHOXY-MEROACYL-ACP + 2 SAH + 2 NADPH in the cytosol. R635, encoded by mmaA3 and cmaA2.
- CIS-DELTA-37-ENOYL-DIMETHY-HYDROXY-C56-ACYL-ACP + SAM + 2 NADP => TRANS-KETO-MEROACYL-ACP + SAH + 2 NADPH in the cytosol. R636, encoded by cmaA2.
- DOCOSANOYL-COA + ATP + 3 MALCOA + 2 SMMALONYLCOA + 5 NADPH => PHTHIODIOLONE-A + 5 CO2 + 5 NADP + AMP + PPi in the cytosol. R651, encoded by ppsA and ppsB and ppsC and ppsD and ppsE.
- PHTHIODIOLONE-A + NADPH => PTT + NADP in the cytosol. R652, encoded by Rv2951c.
- PTT + SAM => PTC + SAH in the cytosol. R653, encoded by Rv2952.
- HEXACOSANOATE + COA + ATP => HEXACOSANOYL-COA + AMP + PPi in the cytosol. R548, encoded by fadD34 or fadD10 or fadD7 or fadD5 or fadD4 or fadD2 or Rv0275c or fadD30 or fadD8 or Rv0852 or fadD14 or fadD21 or fadD36 or fadD6 or mbtM or fadD12 or fadD25 or fadD24 or fadD1 or fadD31 or fadD15 or fadD35 or fadD9 or fadD26 or fadD28 or fadD22 or fadD29 or fadD13 or fadD17 or fadD18 or fadD19 or fadD3 or fadD32 or fadD23.
- HEXADECANOATE + COA + ATP => HEXADECANOYL-COA + AMP + PPi in the cytosol. R541, encoded by fadD34 or fadD10 or fadD7 or fadD5 or fadD4 or fadD2 or Rv0275c or fadD30 or fadD8 or Rv0852 or fadD14 or fadD21 or fadD36 or fadD6 or mbtM or fadD12 or fadD25 or fadD24 or fadD1 or fadD31 or fadD15 or fadD35 or fadD9 or fadD26 or fadD28 or fadD22 or fadD29 or fadD13 or fadD17 or fadD18 or fadD19 or fadD3 or fadD32 or fadD23.
- MAG => GL + 0.2 HEXADECANOATE + 0.1 OCTADECANOATE + 0.1 9-OCTADECENOATE + 0.1 EICOSANOATE + 0.1 tetracosanoate + 0.1 HEXACOSANOATE + 0.1 PENTADECANOATE + 0.1 NONADECANOATE in the cytosol. R574, encoded by Rv0183 or Rv2854.
- GL + ATP => ADP + GL3P in the cytosol. R1, encoded by glpK.
- DHAP + NADH <=> NAD + GL3P in the cytosol. R591, encoded by gpdA2 or Rv0564.
- CDPDG + GL3P <=> PGP + CMP in the cytosol. R592, encoded by pgsA3.
- PGP => PI + PG in the cytosol. R593, no gene assigned.
- 0.647 CDPDG + 0.647 PG => 0.647 CMP + CL in the cytosol. CL, encoded by pgsA2.
- HEXADECANOYL-ACP + GL3P => ACP + A160GL3P in the cytosol. R594, encoded by plsB2.
- A160GL3P + TUBERCULOSTEROYL-ACP => PA-TBA + ACP in the cytosol. R595, encoded by plsC or Rv2182c.
- CTP + PA-TBA => PPi + CDPDAG-TBA in the cytosol. R596, encoded by cdsA.
- MI + CDPDAG-TBA => CMP + PI-TBA in the cytosol. R597, encoded by pgsA1.
- GDPMAN + PI-TBA => GDP + AC1PIM1 in the cytosol. R598, encoded by pimA.
- GDPMAN + AC1PIM1 => GDP + AC1PIM2 in the cytosol. R602, encoded by mgtA.
- GDPMAN + AC1PIM2 => GDP + AC1PIM3 in the cytosol. R606, no gene assigned.
- NONADECANOATE + COA + ATP => NONADECANOYL-COA + AMP + PPi in the cytosol. R551, encoded by fadD34 or fadD10 or fadD7 or fadD5 or fadD4 or fadD2 or Rv0275c or fadD30 or fadD8 or Rv0852 or fadD14 or fadD21 or fadD36 or fadD6 or mbtM or fadD12 or fadD25 or fadD24 or fadD1 or fadD31 or fadD15 or fadD35 or fadD9 or fadD26 or fadD28 or fadD22 or fadD29 or fadD13 or fadD17 or fadD18 or fadD19 or fadD3 or fadD32 or fadD23.
- OCTADECANOATE + COA + ATP => OCTADECANOYL-COA + AMP + PPi in the cytosol. R543, encoded by fadD34 or fadD10 or fadD7 or fadD5 or fadD4 or fadD2 or Rv0275c or fadD30 or fadD8 or Rv0852 or fadD14 or fadD21 or fadD36 or fadD6 or mbtM or fadD12 or fadD25 or fadD24 or fadD1 or fadD31 or fadD15 or fadD35 or fadD9 or fadD26 or fadD28 or fadD22 or fadD29 or fadD13 or fadD17 or fadD18 or fadD19 or fadD3 or fadD32 or fadD23.
- PENTADECANOATE + COA + ATP => PENTADECANOYL-COA + AMP + PPi in the cytosol. R549, encoded by fadD34 or fadD10 or fadD7 or fadD5 or fadD4 or fadD2 or Rv0275c or fadD30 or fadD8 or Rv0852 or fadD14 or fadD21 or fadD36 or fadD6 or mbtM or fadD12 or fadD25 or fadD24 or fadD1 or fadD31 or fadD15 or fadD35 or fadD9 or fadD26 or fadD28 or fadD22 or fadD29 or fadD13 or fadD17 or fadD18 or fadD19 or fadD3 or fadD32 or fadD23.
- tetracosanoate + COA + ATP => TETRACOSANOYL-COA + AMP + PPi in the cytosol. R547, encoded by fadD34 or fadD10 or fadD7 or fadD5 or fadD4 or fadD2 or Rv0275c or fadD30 or fadD8 or Rv0852 or fadD14 or fadD21 or fadD36 or fadD6 or mbtM or fadD12 or fadD25 or fadD24 or fadD1 or fadD31 or fadD15 or fadD35 or fadD9 or fadD26 or fadD28 or fadD22 or fadD29 or fadD13 or fadD17 or fadD18 or fadD19 or fadD3 or fadD32 or fadD23.
- PA + CTP <=> CDPDG + PPi in the cytosol. R588, encoded by cdsA.
- MALACP + 2 NADPH + PENTADECANOYL-ACP => 2 NADP + ACP + HEPTADECANOYL-ACP + CO2 in the cytosol. R535, encoded by fas.
- MALACP + 2 NADPH + HEPTADECANOYL-ACP => 2 NADP + ACP + NONADECANOYL-ACP + CO2 in the cytosol. R536, encoded by fas.
- CIS-DELTA-5-TETRADECANOYL-COA + FAD + NAD + COA => CIS-DELTA-3-DODECANOYL-COA + FADH2 + NADH + ACCOA in the cytosol. R567, encoded by (fadE1 or fadE2 or Rv0215c or fadE4 or fadE5 or fadE6 or fadE7 or fadE9 or fadE10 or fadE12 or fadE13 or mbtN or fadE15 or fadE16 or fadE18 or fadE17 or fadE20 or fadE21 or fadE22 or fadE24 or fadE23 or fadE25 or fadE26 or fadE27 or fadE29 or fadE28 or fadE30 or fadE31 or fadE32 or fadE33 or fadE34 or fadE36 or fadE35 or fadE8 or fadE19) and (echA1 or echA2 or echA3 or echA4 or echA5 or echA7 or echA8 or echA9 or echA11 or echA10 or echA12 or echA13 or echA14 or echA15 or echA16 or echA17 or echA19 or echA20 or echA21 or echA6 or Rv3374 or echA18) and (fadB2 or fadB3 or fadB5 or fadB4) and (fadA2 or fadA3 or fadA5 or fadA6 or fadA4 or Rv0859).
- CIS-DELTA-3-DODECANOYL-COA => TRANS-DELTA-2-DODECANOYL-COA in the cytosol. R568, encoded by (fadE1 or fadE2 or Rv0215c or fadE4 or fadE5 or fadE6 or fadE7 or fadE9 or fadE10 or fadE12 or fadE13 or mbtN or fadE15 or fadE16 or fadE18 or fadE17 or fadE20 or fadE21 or fadE22 or fadE24 or fadE23 or fadE25 or fadE26 or fadE27 or fadE29 or fadE28 or fadE30 or fadE31 or fadE32 or fadE33 or fadE34 or fadE36 or fadE35 or fadE8 or fadE19) and (echA1 or echA2 or echA3 or echA4 or echA5 or echA7 or echA8 or echA9 or echA11 or echA10 or echA12 or echA13 or echA14 or echA15 or echA16 or echA17 or echA19 or echA20 or echA21 or echA6 or Rv3374 or echA18) and (fadB2 or fadB3 or fadB5 or fadB4) and (fadA2 or fadA3 or fadA5 or fadA6 or fadA4 or Rv0859).
- TRANS-DELTA-2-DODECANOYL-COA => TRANS-DELTA-2-HYDROXY-DODECANOYL-COA in the cytosol. R569, encoded by (fadE1 or fadE2 or Rv0215c or fadE4 or fadE5 or fadE6 or fadE7 or fadE9 or fadE10 or fadE12 or fadE13 or mbtN or fadE15 or fadE16 or fadE18 or fadE17 or fadE20 or fadE21 or fadE22 or fadE24 or fadE23 or fadE25 or fadE26 or fadE27 or fadE29 or fadE28 or fadE30 or fadE31 or fadE32 or fadE33 or fadE34 or fadE36 or fadE35 or fadE8 or fadE19) and (echA1 or echA2 or echA3 or echA4 or echA5 or echA7 or echA8 or echA9 or echA11 or echA10 or echA12 or echA13 or echA14 or echA15 or echA16 or echA17 or echA19 or echA20 or echA21 or echA6 or Rv3374 or echA18) and (fadB2 or fadB3 or fadB5 or fadB4) and (fadA2 or fadA3 or fadA5 or fadA6 or fadA4 or Rv0859).
- TRANS-DELTA-2-HYDROXY-DODECANOYL-COA + NAD => DODECANOYL-COA + NADH in the cytosol. R570, encoded by (fadE1 or fadE2 or Rv0215c or fadE4 or fadE5 or fadE6 or fadE7 or fadE9 or fadE10 or fadE12 or fadE13 or mbtN or fadE15 or fadE16 or fadE18 or fadE17 or fadE20 or fadE21 or fadE22 or fadE24 or fadE23 or fadE25 or fadE26 or fadE27 or fadE29 or fadE28 or fadE30 or fadE31 or fadE32 or fadE33 or fadE34 or fadE36 or fadE35 or fadE8 or fadE19) and (echA1 or echA2 or echA3 or echA4 or echA5 or echA7 or echA8 or echA9 or echA11 or echA10 or echA12 or echA13 or echA14 or echA15 or echA16 or echA17 or echA19 or echA20 or echA21 or echA6 or Rv3374 or echA18) and (fadB2 or fadB3 or fadB5 or fadB4) and (fadA2 or fadA3 or fadA5 or fadA6 or fadA4 or Rv0859).
- OCTANOYL-ACP => APO-LIPO + ACP in the cytosol. R427b, encoded by lipB.
- 6 MALACP + 12 NADPH + ACACP => 12 NADP + TETRADECANOYL-ACP + 6 ACP + 6 CO2 in the cytosol. R498, encoded by fas.
- 7 MALACP + 14 NADPH + ACACP => HEXADECANOYL-ACP + 14 NADP + 7 ACP + 7 CO2 in the cytosol. R499, encoded by fas.
- SMMALONYLCOA + HEXADECANOYL-ACP + 2 NADPH => 2 NADP + COA + CO2 + TUBERCULOSTEROYL-ACP in the cytosol. R649, encoded by mas.
- 7 MALACP + 13 NADPH + ACACP => 9-HEXADECENOYL-ACP + 13 NADP + 7 ACP + 7 CO2 in the cytosol. R500, encoded by fas.
- 8 MALACP + 16 NADPH + ACACP => OCTADECANOYL-ACP + 16 NADP + 8 ACP + 8 CO2 in the cytosol. R501, encoded by fas.
- 8 MALACP + 15 NADPH + ACACP => 9-OCTADECENOYL-ACP + 15 NADP + 8 ACP + 8 CO2 in the cytosol. R502, encoded by fas.
- ACACP + 9 MALACP + 18 NADPH => EICOSANOYL-ACP + 18 NADP + 9 ACP + 9 CO2 in the cytosol. R503, encoded by fas.
- ACACP + 10 MALACP + 20 NADPH => DOCOSANOYL-ACP + 20 NADP + 10 ACP + 10 CO2 in the cytosol. R504, encoded by fas.
- ACACP + 11 MALACP + 22 NADPH => TETRACOSANOYL-ACP + 22 NADP + 11 ACP + 11 CO2 in the cytosol. R505, encoded by fas.
- ACACP + 12 MALACP + 24 NADPH => HEXACOSANOYL-ACP + 24 NADP + 12 ACP + 12 CO2 in the cytosol. R506, encoded by fas.
- ACACP + 13 MALACP + 26 NADPH => OCTACOSANOYL-ACP + 26 NADP + 13 ACP + 13 CO2 in the cytosol. R507, encoded by fas.
- HBA + 8 MALCOA + 16 NADPH + ATP => PHPAA-COA + 7 COA + 9 CO2 + AMP + PPi in the cytosol. R655, encoded by pks15 and pks1.
- PHPAA-COA + 3 MALCOA + 2 SMMALONYLCOA => PHENOLPHTHIODIOLONE-A + 5 CO2 + 5 COA in the cytosol. R656, encoded by ppsA and ppsB and ppsC and ppsD and ppsE and fadD26 and fadD28 and pks7.
- PHENOLPHTHIODIOLONE-A + NADPH => PPTT + NADP in the cytosol. R657, encoded by Rv2951c.
- PPTT + SAM => PPTC + SAH in the cytosol. R658, encoded by Rv2952.
- PRECORIN-6X + NADPH => PRECORIN-6Y + NADP in the cytosol. R446, encoded by cobK.
- PRECORIN-6Y + 2 SAM => PRECORIN-8X + 2 SAH + CO2 in the cytosol. R447, encoded by cobL.
- PRECORIN-8X => HYDROGENOBYRINATE in the cytosol. R448, encoded by cobH.
- HYDROGENOBYRINATE + 2 ATP + 2 GLN => HYDROGENOBYRINATE-A-C-DIAMIDE + 2 PI + 2 ADP + 2 GLU in the cytosol. R449, encoded by cobB.
- HYDROGENOBYRINATE-A-C-DIAMIDE + ATP + CO-II => COB-II-RINICACID-A-C-DIAMIDE + ADP + PI in the cytosol. R450, no gene assigned.
- COB-II-RINICACID-A-C-DIAMIDE + NADH => COB-I-RINICACID-A-C-DIAMIDE + NAD in the cytosol. R451, no gene assigned.
- COB-I-RINICACID-A-C-DIAMIDE + ATP => ADENOSYL-COBRINICACID-A-C-DIAMIDE + PPi in the cytosol. R452, encoded by cobO.
- ADENOSYL-COBRINICACID-A-C-DIAMIDE + 4 ATP + 4 GLN => ADENOSYL-COBRATE + 4 ADP + 4 PI + 4 GLU in the cytosol. R453, encoded by cobQ1.
- ADENOSYL-COBRATE + (R)-1-aminopropan-2-ol => Adenosyl cobinamide in the cytosol. R454, encoded by cobC.
- Adenosyl cobinamide + ATP => ADENOSYLCOBINIMIDE-P + ADP in the cytosol. R455, encoded by cobU.
- ADENOSYLCOBINIMIDE-P + GTP => Adenosylcobinamide-GDP + PPi in the cytosol. R456, no gene assigned.
- Adenosylcobinamide-GDP => COB-I + GMP in the cytosol. R457, encoded by cobS.
- ATP + GLY + PRAM => GAR + ADP + PI in the cytosol. R314, encoded by purD.
- GN + PRPP => GMP + PPi in the cytosol. R334, encoded by hpt.
- NAC + PRPP => NACN + PPi in the cytosol. R367, encoded by pncB2.
- SMMALONYLCOA <=> RMMALONYLCOA in the cytosol. R157, no gene assigned.
- RMMALONYLCOA + 0.001 COB-III => SUCCOA in the cytosol. R158, encoded by mutA and mutB.
- SUCCOA + 0.001 COB-III => RMMALONYLCOA in the cytosol. R159, encoded by mutA and mutB.
- OMVAL + METTHF => AKP + THF in the cytosol. R390, encoded by panB.
- AKP + NADPH => PANT + NADP in the cytosol. R391, encoded by Rv2573.
- PANT + bALA + ATP => PNTO + AMP + PPi in the cytosol. R392, encoded by panC.
- PNTO + ATP => 4PPNTO + ADP in the cytosol. R393, encoded by coaA.
- SHCHC => OSB in the cytosol. R414, no gene assigned.
- OSB + COA + ATP => OSBCOA + AMP + PPi in the cytosol. R415, encoded by menE and menC.
- OSBCOA => DHN + COA in the cytosol. R416, encoded by menB.
- HISOLP => HISOL + PI in the cytosol. R268, encoded by hisB.
- HISOL + 2 NAD => HIS + 2 NADH in the cytosol. R269, encoded by hisD.
- CHOR <=> PHEN in the cytosol. R282, encoded by Rv1885c or Rv0948c.
- PHEN => PHPYR + CO2 in the cytosol. R283, encoded by pheA.
- PHEN + NAD => 4HPP + NADH + CO2 in the cytosol. R285, encoded by tyrA.
- CHOR + GLN => GLU + ADCHOR in the cytosol. R403, encoded by trpG.
- ADCHOR => PABA + PYR in the cytosol. R404, encoded by Rv0812.
- PABA + AHHMD => DHPT + PPi in the cytosol. R405, encoded by folP1 or folP2.
- AHHMP + PABA => DHPT in the cytosol. R406, encoded by folP1 or folP2.
- CHOR <=> ICHOR in the cytosol. R412, encoded by entC or mbtI.
- ICHOR => SAL + PYR in the cytosol. R485, no gene assigned.
- CHOR => HBA + PYR in the cytosol. R650, encoded by Rv2949c.
- AIR => AHMMP in the cytosol. R467, encoded by thiC.
- FADH2 + METTHF => MTHF + FAD in the cytosol. R108, no gene assigned.
- SDAPIM => SUCC + DAPIM in the cytosol. R236, encoded by dapE.
- DAPIM <=> MDAPIM in the cytosol. R237, encoded by dapF.
- MDAPIM => LYS + CO2 in the cytosol. R238, encoded by lysA.
- LYS => CADA + CO2 in the cytosol. R182, encoded by Rv2531c.
- ASP => bALA + CO2 in the cytosol. R176, encoded by panD.
- ASP + GLN + ATP => GLU + ASN + AMP + PPi in the cytosol. R226, encoded by asnB.
- ASN => ASP + NH3 in the cytosol. R177, encoded by ansA.
- ASP + ATP => ASP4P + ADP in the cytosol. R227, encoded by ask.
- ASP4P + NADPH => ASPSA + NADP + PI in the cytosol. R228, encoded by asd.
- ASPSA + NADPH => HSER + NADP in the cytosol. R229, encoded by thrA.
- HSER + ATP => PHSER + ADP in the cytosol. R230, encoded by thrB.
- PHSER => THR + PI in the cytosol. R231, encoded by thrC.
- THR + NAD => 2A3KB + NADH in the cytosol. R178, encoded by mscR.
- 2A3KB => AMINOACETONE + CO2 in the cytosol. R179, no gene assigned.
- AMINOACETONE + NADH => (R)-1-aminopropan-2-ol + NAD in the cytosol. R180, no gene assigned.
- THR => OBUT + NH3 in the cytosol. R215, encoded by ilvA.
- ASP + CAP => CAASP + PI in the cytosol. R288, encoded by pyrB.
- CAASP <=> DOROA in the cytosol. R289, encoded by pyrC.
- O2 + DOROA => OROA + H2O2 in the cytosol. R290, encoded by pyrD.
- ASP + O2 => ISUCC + H2O2 in the cytosol. R363, encoded by nadB.
- 2 P5C + NADPH + NADH <=> 2 PRO + NADP + NAD in the cytosol. R202, encoded by proC.
- PRO + FAD => P5C + FADH2 in the cytosol. R138, encoded by Rv1188.
- GLN + 2 ATP + CO2 => CAP + GLU + 2 ADP + PI in the cytosol. R208, encoded by carA and carB.
- GLN + UTP + ATP => GLU + ADP + CTP + PI in the cytosol. R295, encoded by pyrG.
- CDP + ATP <=> CTP + ADP in the cytosol. R306, encoded by ndkA.
- 0.641 UTP + 0.708 CTP + 1.98 ATP + 1.13 GTP => RNA + 1.25 ADP + 1.25 PI + 3.21 PPi in the cytosol. RNA, no gene assigned.
- TYR => TS-COSH-TYR in the cytosol. R465, no gene assigned.
- SUCCSAL + NADP => SUCC + NADPH in the cytosol. R137, encoded by gabD1 or gabD2.
- ICIT => GLX + SUCC in the cytosol. R102, encoded by icl1 or (aceAa and aceAb).
- CIT + COA + ATP => OA + ACCOA + ADP + PI in the cytosol. R66, encoded by Rv3075c.
- 3PG + NAD => PHP + NADH in the cytosol. R247, encoded by serA1.
- F1P => DHAP + T3 in the cytosol. R8, encoded by fba.
- T3 + NAD => DGLYCERATE + NADH in the cytosol. R5, encoded by aldC or Rv0458.
- DGLYCERATE + ATP => 3PG + ADP in the cytosol. R6, encoded by Rv2205c.
- MAN1P <=> MAN6P in the cytosol. R12, encoded by pmmA or pmmB.
- MAN1P + GTP => GDPMAN + PI in the cytosol. R13, encoded by manB.
- GDPMAN => GDPDHDOMAN in the cytosol. R15, encoded by gca or gmdA.
- GDPDHDOMAN => GDPDHDOGAL in the cytosol. R16, encoded by epiA.
- GDPDHDOGAL + NADPH => GDPFUC + NADP in the cytosol. R17, encoded by epiA.
- GLAC + ATP => GAL1P + ADP in the cytosol. R18, encoded by galK.
- GAL1P + UTP => UDPGAL + PPi in the cytosol. R19, encoded by Rv0619 or galT.
- UDPG <=> UDPGAL in the cytosol. R20, encoded by galE1 or galE2 or galE3.
- UDPGAL => UDPGALF in the cytosol. R711, encoded by glf.
- MLT => 2 GLC in the cytosol. R24, encoded by aglA.
- GLC + ATP => G6P + ADP in the cytosol. R33, encoded by Rv0650.
- G6P + UDPG => TRE6P + UDP in the cytosol. R27, encoded by otsA.
- TRE6P => PI + TRE in the cytosol. R31, encoded by otsB2.
- G6P <=> bDG6P in the cytosol. R37, encoded by pgi.
- bDG6P <=> IP in the cytosol. R22, encoded by ino1 or (pgsA1 and pgsA2).
- IP => PI + MI in the cytosol. R23, encoded by suhB.
- bDG1P <=> bDG6P in the cytosol. R29, encoded by Rv3400.
- G6P <=> G1P in the cytosol. R38, encoded by pgmA.
- G1P + UTP => UDPG + PPi in the cytosol. R21, encoded by galU.
- GLC + (n)POLYP => G6P + (n-1)POLYP in the cytosol. R35, encoded by ppgK.
- (n-1)POLYP + ATP <=> (n)POLYP + ADP in the cytosol. R132, encoded by ppk1.
- bDGLC + (n)POLYP => bDG6P + (n-1)POLYP in the cytosol. R36, encoded by ppgK.
- 5.5 GLC => GLUCAN in the cytosol. GLUCAN, no gene assigned.
- SUC => GLC + FRU in the cytosol. R25, encoded by aglA.
- CELB => 2 bDGLC in the cytosol. R26, encoded by bglS.
- bDGLC + ATP => bDG6P + ADP in the cytosol. R34, encoded by Rv0650.
- MLT + PI => bDG1P + bDGLC in the cytosol. R28, encoded by Rv3401.
- PROPANOATE + ATP => PROPIONYLP + ADP in the cytosol. R79, encoded by ackA.
- PROPANOATE + COA + ATP => PROPIONYLCOA + AMP + PPi in the cytosol. R81, encoded by acs.
- RIB + ATP => DR5P + ADP in the cytosol. R98, encoded by rbsK.
- DR5P => ACAL + G3P in the cytosol. R99, encoded by deoC.
- ACAL + NAD => AC + NADH in the cytosol. R68, encoded by Rv0458.
- ACAL + NADPH <=> ETH + NADP in the cytosol. R74, encoded by adhC.
- GLYCOLATE + O2 => GLX + H2O2 in the cytosol. R105, encoded by Rv1257c.
- SLF + ATP => APS + PPi in the cytosol. R109, encoded by cysD.
- APS + ATP => PAPS + ADP in the cytosol. R110, encoded by Rv1286.
- APS + RTHIO => AMP + H2SO3 + OTHIO in the cytosol. R111, encoded by cysH.
- OTHIO + NADPH => RTHIO + NAD in the cytosol. R310, encoded by trxB2.
- RTHIO + CDP + O2 => OTHIO + dCDP in the cytosol. R297, encoded by nrdE and nrdF2.
- dCDP + ATP => dCTP + ADP in the cytosol. R299, encoded by ndkA.
- dCTP => dUTP + NH3 in the cytosol. R300, encoded by dcd.
- dUTP => dUMP + PPi in the cytosol. R301, encoded by dut.
- dUDP + ATP <=> ADP + dUTP in the cytosol. R329, encoded by ndkA.
- dCMP + ATP <=> dCDP + ADP in the cytosol. R309, encoded by cmk.
- RTHIO + UDP + O2 => dUDP + OTHIO in the cytosol. R330, encoded by nrdE and nrdF2.
- RTHIO + ADP + O2 => dADP + OTHIO in the cytosol. R352, encoded by nrdE and nrdF2.
- GDP + RTHIO + O2 => OTHIO + dGDP in the cytosol. R359, encoded by nrdE and nrdF2.
- dGMP + ATP <=> ADP + dGDP in the cytosol. R327, encoded by gmk.
- ATP + dGDP <=> dGTP + ADP in the cytosol. R361, encoded by ndkA.
- FE3 + NADPH <=> FE2 + NADP in the cytosol. R124, encoded by fprA.
- ADP + PI + 4 H <=> ATP in the cytosol. R128, encoded by atpA and atpB and atpC and atpD and atpE and atpF and atpG and atpH.
- ATP => ADP + PI in the cytosol. R129, encoded by mgtC.
- PPi => 2 PI in the cytosol. R130, encoded by ppa.
- PPi => 2 PI + H in the cytosol. R131, encoded by ppa.
- 2 H2O2 => O2 in the cytosol. R134, encoded by katG.
- Urea => NH3 + CO2 in the cytosol. R148, encoded by ureC and ureB and ureA and ureD and ureF and ureG.
- HIBUT + NAD => METHYMALONATE + NADH in the cytosol. R173, encoded by Rv1144 or mmsB.
- METHYMALONATE + NAD + COA => PROPIONYLCOA + NADH + CO2 in the cytosol. R174, encoded by mmsA.
- OSLHSER => SUCC + OBUT + NH3 in the cytosol. R256, encoded by metB.
- SAH => ADN + HCYS in the cytosol. R260, encoded by sahH.
- UDP + ATP <=> ADP + UTP in the cytosol. R294, encoded by ndkA.
- NH3 + UTP + ATP => CTP + ADP + PI in the cytosol. R296, encoded by pyrG.
- CMP + ATP <=> ADP + CDP in the cytosol. R307, encoded by cmk.
- ATP => cAMP + PPi in the cytosol. R323, encoded by cya.
- GTP => cGMP + PPi in the cytosol. R324, encoded by Rv2435c.
- GN + R1P <=> GSN + PI in the cytosol. R341, encoded by deoD.
- XAN + R1P <=> XTSINE + PI in the cytosol. R342, encoded by deoD.
- ATP + GTP => ppGpp + AMP in the cytosol. R347, encoded by relA.
- ppGpp => GDP + PPi in the cytosol. R348, encoded by relA.
- AMP + ATP <=> 2 ADP in the cytosol. R351, encoded by adk.
- GDP + ATP <=> ADP + GTP in the cytosol. R358, encoded by ndkA.
- NAM <=> NAC + NH3 in the cytosol. R366, encoded by pncA.
- R1P + NAC => NACD + PI in the cytosol. R371, encoded by deoD.
- NACD + ATP => NACN + ADP in the cytosol. R373, encoded by pknG.
- R1P + NAM => NAMD + PI in the cytosol. R372, encoded by deoD.
- NAD + NADPH <=> NADP + NADH in the cytosol. R376, encoded by pntAa and pntB and pntAb.
- NAD + ATP => NADP + ADP in the cytosol. R377, encoded by ppnK.
- NADPH + NAD => NADP + NADH in the cytosol. R379, encoded by sthA or lpdA.
- NAD => AMP + NAMN in the cytosol. R380, encoded by nudC.
- NAMN + ATP => NAD + PPi in the cytosol. R375, encoded by nadD.
- GTP => D6RP5P + FOR + PPi in the cytosol. R381, encoded by ribA2 or ribA1.
- D6RP5P => A6RP5P + NH3 in the cytosol. R382, encoded by ribD or ribG.
- A6RP5P + NADPH => A6RP5P2 + NADP in the cytosol. R383, encoded by ribD or ribG.
- A6RP5P2 => A6RP + PI in the cytosol. R384, no gene assigned.
- COA => ACP in the cytosol. R398, encoded by acpS or pptT.
- GTP => FOR + AHTD in the cytosol. R399, encoded by folE.
- AHTD => DHP + 3 PI in the cytosol. R400, encoded by phoP and phoR.
- DHP => AHHMP in the cytosol. R401, encoded by folB.
- AHHMP + ATP => AHHMD + AMP in the cytosol. R402, encoded by folK.
- CO2 => HCO3 in the cytosol. R425, encoded by canB or canA.
- GTP => 8-amino-2,12,12-trihydroxy-4,4a,5a,6,9,10,11,11a,12,12a-decahydro-[1,3,2]dioxaphosphinino[4',5':5,6]pyrano[3,2-g]pteridine 2-oxide + PPi in the cytosol. R461, encoded by moaA1 and moeB2 and moaC1.
- LLAC + GTP => 2-PHOSPHO-L-LACTATE + GDP in the cytosol. R475, no gene assigned.
- 2-PHOSPHO-L-LACTATE + GTP => LPPG + PPi in the cytosol. R476, no gene assigned.
- 2 COA => MBT-HOLO in the cytosol. R486, encoded by acpS.
- Hexanoate + COA + ATP => Hexanoyl-CoA + AMP + PPi in the cytosol. R537, encoded by fadD34 or fadD10 or fadD7 or fadD5 or fadD4 or fadD2 or Rv0275c or fadD30 or fadD8 or Rv0852 or fadD14 or fadD21 or fadD36 or fadD6 or mbtM or fadD12 or fadD25 or fadD24 or fadD1 or fadD31 or fadD15 or fadD35 or fadD9 or fadD26 or fadD28 or fadD22 or fadD29 or fadD13 or fadD17 or fadD18 or fadD19 or fadD3 or fadD32 or fadD23.
- DECANOATE + COA + ATP => DECANOYL-COA + AMP + PPi in the cytosol. R538, encoded by fadD34 or fadD10 or fadD7 or fadD5 or fadD4 or fadD2 or Rv0275c or fadD30 or fadD8 or Rv0852 or fadD14 or fadD21 or fadD36 or fadD6 or mbtM or fadD12 or fadD25 or fadD24 or fadD1 or fadD31 or fadD15 or fadD35 or fadD9 or fadD26 or fadD28 or fadD22 or fadD29 or fadD13 or fadD17 or fadD18 or fadD19 or fadD3 or fadD32 or fadD23.
- DODECANOATE + COA + ATP => DODECANOYL-COA + AMP + PPi in the cytosol. R539, encoded by fadD34 or fadD10 or fadD7 or fadD5 or fadD4 or fadD2 or Rv0275c or fadD30 or fadD8 or Rv0852 or fadD14 or fadD21 or fadD36 or fadD6 or mbtM or fadD12 or fadD25 or fadD24 or fadD1 or fadD31 or fadD15 or fadD35 or fadD9 or fadD26 or fadD28 or fadD22 or fadD29 or fadD13 or fadD17 or fadD18 or fadD19 or fadD3 or fadD32 or fadD23.
- TETRADECANOATE + COA + ATP => Myristoyl-CoA + AMP + PPi in the cytosol. R540, encoded by fadD34 or fadD10 or fadD7 or fadD5 or fadD4 or fadD2 or Rv0275c or fadD30 or fadD8 or Rv0852 or fadD14 or fadD21 or fadD36 or fadD6 or mbtM or fadD12 or fadD25 or fadD24 or fadD1 or fadD31 or fadD15 or fadD35 or fadD9 or fadD26 or fadD28 or fadD22 or fadD29 or fadD13 or fadD17 or fadD18 or fadD19 or fadD3 or fadD32 or fadD23.
- 9-HEXADECENOATE + COA + ATP => 9-HEXADECENOYL-COA + AMP + PPi in the cytosol. R542, encoded by fadD34 or fadD10 or fadD7 or fadD5 or fadD4 or fadD2 or Rv0275c or fadD30 or fadD8 or Rv0852 or fadD14 or fadD21 or fadD36 or fadD6 or mbtM or fadD12 or fadD25 or fadD24 or fadD1 or fadD31 or fadD15 or fadD35 or fadD9 or fadD26 or fadD28 or fadD22 or fadD29 or fadD13 or fadD17 or fadD18 or fadD19 or fadD3 or fadD32 or fadD23.
- Docosanoate + COA + ATP => DOCOSANOYL-COA + AMP + PPi in the cytosol. R546, encoded by fadD34 or fadD10 or fadD7 or fadD5 or fadD4 or fadD2 or Rv0275c or fadD30 or fadD8 or Rv0852 or fadD14 or fadD21 or fadD36 or fadD6 or mbtM or fadD12 or fadD25 or fadD24 or fadD1 or fadD31 or fadD15 or fadD35 or fadD9 or fadD26 or fadD28 or fadD22 or fadD29 or fadD13 or fadD17 or fadD18 or fadD19 or fadD3 or fadD32 or fadD23.
- HEPTADECANOATE + COA + ATP => HEPTADECANOYL-COA + AMP + PPi in the cytosol. R550, encoded by fadD34 or fadD10 or fadD7 or fadD5 or fadD4 or fadD2 or Rv0275c or fadD30 or fadD8 or Rv0852 or fadD14 or fadD21 or fadD36 or fadD6 or mbtM or fadD12 or fadD25 or fadD24 or fadD1 or fadD31 or fadD15 or fadD35 or fadD9 or fadD26 or fadD28 or fadD22 or fadD29 or fadD13 or fadD17 or fadD18 or fadD19 or fadD3 or fadD32 or fadD23.
- 1.16 TAGcat <=> TAGbio in the cytosol. R571b, no gene assigned.
- TAGcat => DAG + 0.2 HEXADECANOATE + 0.1 OCTADECANOATE + 0.1 9-OCTADECENOATE + 0.1 EICOSANOATE + 0.1 tetracosanoate + 0.1 HEXACOSANOATE + 0.1 PENTADECANOATE + 0.1 NONADECANOATE in the cytosol. R572, encoded by lipY.
- PHOSPHATIDYLCHOLINE => DAG in the cytosol. R590, encoded by lipW or lipC or lipG or lipU or Rv1104 or Rv1105 or nlhH or lipI or lipO or lipL or Rv1755c or lipJ or lipD or lipT or lipM or plcC or plcB or plcA or mbtJ or lipP or lipQ or lipN or lipR or mesT or lipV or lipF or lipE.
- COA => MAS in the cytosol. R643, no gene assigned.